# Phosphatidylcholine Biosynthesis PC(20:2(11Z,14Z)/14:1(9Z)) (SMP0014622, PW015493)

Organism: Homo sapiens
Category: Metabolic

## Summary
Phosphatidylcholines (PC) are a class of phospholipids that incorporate a phosphocholine headgroup into a diacylglycerol backbone. They are the most abundant phospholipid in eukaryotic cell membranes and has both structural and signalling roles. In eukaryotes, there exist two phosphatidylcholine biosynthesis pathways: the Kennedy pathway and the methylation pathway. The Kennedy pathway begins with the direct phosphorylation of free choline into phosphocholine followed by conversion into CDP-choline and subsequently phosphatidylcholine. It is the major synthesis route in animals. The methylation pathway involves the 3 successive methylations of phosphatidylethanolamine to form phosphatidylcholine. The first reaction of the Kennedy pathway involves the cytosol-localized enzyme choline/ethanolamine kinase catalyzing the conversion of choline into phosphocholine. Second, choline-phosphate cytidylyltransferase, localized to the endoplasmic reticulum membrane, catalyzes the conversion of phosphocholine to CDP-choline. Last, choline/ethanolaminephosphotransferase catalyzes phosphatidylcholine biosynthesis from CDP-choline. It requires either magnesium or manganese ions as cofactors. A parallel Kennedy pathway forms phosphatidylethanolamine from ethanolamine - the only difference being a different enzyme, ethanolamine-phosphate cytidylyltransferase, catalyzing the second step. Phosphatidylethanolamine is also synthesized from phosphatidylserine in the mitochondrial membrane by phosphatidylserine decarboxylase. Phosphatidylethanolamine funnels into the methylation pathway in which phosphatidylethanolamine N-methyltransferase (PEMT) then catalyzes three sequential N-methylation steps to convert phosphatidylethanolamine to phosphatidylcholine. PEMT uses S-adenosyl-L-methionine as a methyl donor.

## Proteins
Phosphatidylethanolamine N-methyltransferase (PEMT, Q9UBM1); Phosphatidylserine decarboxylase proenzyme (PISD, Q9UG56); Ethanolamine-phosphate cytidylyltransferase (PCYT2, Q99447); Choline/ethanolaminephosphotransferase 1 (CEPT1, Q9Y6K0); Choline kinase alpha (CHKA, P35790); Choline-phosphate cytidylyltransferase A (PCYT1A, P49585)

## Metabolites
Adenosine diphosphate; Adenosine triphosphate; CDP-Choline; CDP-Ethanolamine; Carbon dioxide; Choline; Cytidine monophosphate; Cytidine triphosphate; DG(20:2(11Z,14Z)/14:1(9Z)/0:0); Ethanolamine; Hydrogen Ion; O-Phosphoethanolamine; PC(20:2(11Z,14Z)/14:1(9Z)); PE(20:2(11Z,14Z)/14:1(9Z)); PE-NMe(20:2(11Z,14Z)/14:1(9Z)); PE-NMe2(20:2(11Z,14Z)/14:1(9Z)); PS(20:2(11Z,14Z)/14:1(9Z)); Phosphorylcholine; Pyrophosphate; S-Adenosylhomocysteine; S-Adenosylmethionine

## Steps
1. Ethanolamine + Adenosine triphosphate => Adenosine diphosphate + Hydrogen Ion + O-Phosphoethanolamine; catalyst: Choline kinase alpha (CHKA); EC 2.7.1.82
2. Cytidine triphosphate + O-Phosphoethanolamine => CDP-Ethanolamine + Pyrophosphate; catalyst: Ethanolamine-phosphate cytidylyltransferase (PCYT2); EC 2.7.7.14
3. CDP-Ethanolamine + DG(20:2(11Z,14Z)/14:1(9Z)/0:0) => Cytidine monophosphate + PE(20:2(11Z,14Z)/14:1(9Z)); catalyst: Choline/ethanolaminephosphotransferase 1 (CEPT1)
4. PE(20:2(11Z,14Z)/14:1(9Z)) + S-Adenosylmethionine => S-Adenosylhomocysteine + PE-NMe(20:2(11Z,14Z)/14:1(9Z)); catalyst: Phosphatidylethanolamine N-methyltransferase (PEMT)
5. S-Adenosylmethionine + PE-NMe(20:2(11Z,14Z)/14:1(9Z)) => S-Adenosylhomocysteine + PE-NMe2(20:2(11Z,14Z)/14:1(9Z)); catalyst: Phosphatidylethanolamine N-methyltransferase (PEMT); EC 2.1.1.71
6. PE-NMe2(20:2(11Z,14Z)/14:1(9Z)) + S-Adenosylmethionine => PC(20:2(11Z,14Z)/14:1(9Z)) + S-Adenosylhomocysteine; catalyst: Phosphatidylethanolamine N-methyltransferase (PEMT); EC 2.1.1.71
7. Choline + Adenosine triphosphate => Adenosine diphosphate + Phosphorylcholine; catalyst: Choline kinase alpha (CHKA)
8. Cytidine triphosphate + Phosphorylcholine => CDP-Choline + Pyrophosphate; catalyst: Choline-phosphate cytidylyltransferase A (PCYT1A); EC 2.7.7.15
9. DG(20:2(11Z,14Z)/14:1(9Z)/0:0) + CDP-Choline => Cytidine monophosphate + PC(20:2(11Z,14Z)/14:1(9Z)) + Hydrogen Ion; catalyst: Choline/ethanolaminephosphotransferase 1 (CEPT1)
10. PS(20:2(11Z,14Z)/14:1(9Z)) => PE(20:2(11Z,14Z)/14:1(9Z)) + Carbon dioxide; catalyst: Phosphatidylserine decarboxylase proenzyme (PISD)

## References
PMID 19915674, PMID 22791820, PMID 10893425, PMID 24387990, PMID 24387991, PMID 7918629, PMID 9083101, PMID 14702039